# Carbon metabolism - Kushneria marisflavi
KEGG pathway kma01200
Organism: Kushneria marisflavi (Prokaryotes > Bacteria > other Gammaproteobacteria > Kushneria)
Derived from the reference map by orthology, which does not show that the pathway is active here.
Class: Pathway map

Pentose phosphate pathway (Pentose phosphate cycle) (module M00004, complete in this genome):
1) beta-D-Glucose 6-phosphate => D-Glucono-1,5-lactone 6-phosphate. beta-D-Glucose 6-phosphate + NADP+ <=> D-Glucono-1,5-lactone 6-phosphate + NADPH + H+ (R02736, EC 1.1.1.363, 1.1.1.49). Catalysed by glucose-6-phosphate 1-dehydrogenase: B9H00_12820, B9H00_13045. Alternatively: beta-D-Glucose 6-phosphate + NAD+ <=> D-Glucono-1,5-lactone 6-phosphate + NADH + H+ (R10907, EC 1.1.1.363). Catalysed by glucose-6-phosphate 1-dehydrogenase: B9H00_12820, B9H00_13045.
2) D-Glucono-1,5-lactone 6-phosphate => 6-Phospho-D-gluconate. D-Glucono-1,5-lactone 6-phosphate + H2O <=> 6-Phospho-D-gluconate (R02035, EC 3.1.1.31). Catalysed by 6-phosphogluconolactonase: B9H00_13050; 6-phosphogluconolactonase: B9H00_09910, B9H00_10805.
3) 6-Phospho-D-gluconate => D-Ribulose 5-phosphate. 6-Phospho-D-gluconate + NADP+ <=> D-Ribulose 5-phosphate + CO2 + NADPH + H+ (R01528, EC 1.1.1.44). Catalysed by 6-phosphogluconate dehydrogenase: B9H00_06180, B9H00_14525. Alternatively: 6-Phospho-D-gluconate + NAD+ <=> D-Ribulose 5-phosphate + CO2 + NADH + H+ (R10221, EC 1.1.1.343). Catalysed by 6-phosphogluconate dehydrogenase: B9H00_06180, B9H00_14525.
4) D-Ribulose 5-phosphate <=> D-Xylulose 5-phosphate (R01529, EC 5.1.3.1). Catalysed by ribulose-phosphate 3-epimerase: B9H00_14895.
5) From the product of step 3: D-Ribulose 5-phosphate <=> D-Ribose 5-phosphate. D-Ribose 5-phosphate <=> D-Ribulose 5-phosphate (R01056, EC 5.3.1.6). Catalysed by ribose 5-phosphate isomerase A: B9H00_08040; ribose 5-phosphate isomerase B: B9H00_10770.
6) D-Ribose 5-phosphate + D-Xylulose 5-phosphate <=> Sedoheptulose 7-phosphate + D-Glyceraldehyde 3-phosphate. Sedoheptulose 7-phosphate + D-Glyceraldehyde 3-phosphate <=> D-Ribose 5-phosphate + D-Xylulose 5-phosphate (R01641, EC 2.2.1.1). Catalysed by transketolase: B9H00_10755.
7) Sedoheptulose 7-phosphate + D-Glyceraldehyde 3-phosphate <=> D-Erythrose 4-phosphate + D-Fructose 6-phosphate (R08575, EC 2.2.1.2). Catalysed by transaldolase: B9H00_11815.
8) D-Erythrose 4-phosphate + D-Xylulose 5-phosphate <=> D-Fructose 6-phosphate + D-Glyceraldehyde 3-phosphate. D-Fructose 6-phosphate + D-Glyceraldehyde 3-phosphate <=> D-Erythrose 4-phosphate + D-Xylulose 5-phosphate (R01067, EC 2.2.1.1). Catalysed by transketolase: B9H00_10755.
9) D-Fructose 6-phosphate <=> alpha-D-Glucose 6-phosphate. alpha-D-Glucose 6-phosphate <=> D-Fructose 6-phosphate (R13199, EC 5.3.1.9). Catalysed by glucose-6-phosphate isomerase: B9H00_14015.
10) alpha-D-Glucose 6-phosphate <=> beta-D-Glucose 6-phosphate (R02739, EC 5.3.1.9). Catalysed by glucose-6-phosphate isomerase: B9H00_14015.

Glycolysis (Embden-Meyerhof pathway), glucose => pyruvate (module M00001, complete in this genome):
1) alpha-D-Glucose => alpha-D-Glucose 6-phosphate. ATP + alpha-D-Glucose <=> ADP + alpha-D-Glucose 6-phosphate (R01786, EC 2.7.1.2). Catalysed by glucokinase: B9H00_13070.
2) alpha-D-Glucose 6-phosphate <=> D-Fructose 6-phosphate. Reaction R13199 (B9H00_14015), as in step 9 of module M00004.
3) D-Fructose 6-phosphate => D-Fructose 1,6-bisphosphate. ATP + D-Fructose 6-phosphate <=> ADP + D-Fructose 1,6-bisphosphate (R00756, EC 2.7.1.11). Catalysed by ATP-dependent phosphofructokinase / diphosphate-dependent phosphofructokinase: B9H00_01310.
4) D-Fructose 1,6-bisphosphate <=> Glycerone phosphate + D-Glyceraldehyde 3-phosphate (R01068, EC 4.1.2.13). Catalysed by fructose-bisphosphate aldolase, class I: B9H00_10750.
5) Glycerone phosphate <=> D-Glyceraldehyde 3-phosphate. D-Glyceraldehyde 3-phosphate <=> Glycerone phosphate (R01015, EC 5.3.1.1). Catalysed by triosephosphate isomerase (TIM): B9H00_10760, B9H00_11215.
6) D-Glyceraldehyde 3-phosphate <=> 3-Phospho-D-glyceroyl phosphate. D-Glyceraldehyde 3-phosphate + Orthophosphate + NAD+ <=> 3-Phospho-D-glyceroyl phosphate + NADH + H+ (R01061, EC 1.2.1.12). Catalysed by glyceraldehyde 3-phosphate dehydrogenase (phosphorylating): B9H00_01150, B9H00_13075.
7) 3-Phospho-D-glyceroyl phosphate <=> 3-Phospho-D-glycerate. ATP + 3-Phospho-D-glycerate <=> ADP + 3-Phospho-D-glyceroyl phosphate (R01512, EC 2.7.2.3). Catalysed by phosphoglycerate kinase: B9H00_10745.
8) 3-Phospho-D-glycerate <=> 2-Phospho-D-glycerate. 2-Phospho-D-glycerate <=> 3-Phospho-D-glycerate (R01518, EC 5.4.2.12). Catalysed by 2,3-bisphosphoglycerate-independent phosphoglycerate mutase: B9H00_07980.
9) 2-Phospho-D-glycerate <=> Phosphoenolpyruvate. 2-Phospho-D-glycerate <=> Phosphoenolpyruvate + H2O (R00658, EC 4.2.1.11). Catalysed by enolase 1/2/3: B9H00_03875.
10) Phosphoenolpyruvate => Pyruvate. ATP + Pyruvate <=> ADP + Phosphoenolpyruvate (R00200, EC 2.7.1.40). Catalysed by pyruvate kinase: B9H00_01205.

Citrate cycle (TCA cycle, Krebs cycle) (module M00009, complete in this genome):
1) Acetyl-CoA + Oxaloacetate <=> Citrate. Citrate + CoA <=> Acetyl-CoA + H2O + Oxaloacetate (R00351, EC 2.3.3.1). Catalysed by citrate synthase: B9H00_02145.
2) Citrate => Isocitrate. Citrate <=> cis-Aconitate + H2O (R01325, EC 4.2.1.3). Catalysed by aconitate hydratase A / 2-methylisocitrate dehydratase: B9H00_12390. Then: Isocitrate <=> cis-Aconitate + H2O (R01900, EC 4.2.1.3). Catalysed by aconitate hydratase A / 2-methylisocitrate dehydratase: B9H00_12390. Alternatively: Citrate <=> Isocitrate (R01324, EC 4.2.1.3). Catalysed by aconitate hydratase A / 2-methylisocitrate dehydratase: B9H00_12390.
3) Isocitrate => 2-Oxoglutarate. Isocitrate + NADP+ <=> Oxalosuccinate + NADPH + H+ (R01899, EC 1.1.1.42). Catalysed by isocitrate dehydrogenase: B9H00_10570, B9H00_14330. Then: Oxalosuccinate <=> 2-Oxoglutarate + CO2 (R00268, EC 1.1.1.42). Catalysed by isocitrate dehydrogenase: B9H00_10570, B9H00_14330. Alternatively: Isocitrate + NADP+ <=> 2-Oxoglutarate + CO2 + NADPH + H+ (R00267, EC 1.1.1.42). Catalysed by isocitrate dehydrogenase: B9H00_10570, B9H00_14330.
4) 2-Oxoglutarate + Enzyme N6-(lipoyl)lysine => [Dihydrolipoyllysine-residue succinyltransferase] S-succinyldihydrolipoyllysine. 2-Oxoglutarate + Thiamin diphosphate <=> 3-Carboxy-1-hydroxypropyl-ThPP + CO2 (R00621, EC 1.2.4.2). Catalysed by 2-oxoglutarate dehydrogenase E1 component: B9H00_02120. Then: 3-Carboxy-1-hydroxypropyl-ThPP + Enzyme N6-(lipoyl)lysine <=> [Dihydrolipoyllysine-residue succinyltransferase] S-succinyldihydrolipoyllysine + Thiamin diphosphate (R03316, EC 1.2.4.2). Catalysed by 2-oxoglutarate dehydrogenase E1 component: B9H00_02120. Alternatively: 2-Oxoglutarate + Enzyme N6-(lipoyl)lysine <=> [Dihydrolipoyllysine-residue succinyltransferase] S-succinyldihydrolipoyllysine + CO2 (R01700, EC 1.2.4.2). Catalysed by 2-oxoglutarate dehydrogenase E1 component: B9H00_02120.
5) [Dihydrolipoyllysine-residue succinyltransferase] S-succinyldihydrolipoyllysine => Succinyl-CoA + Enzyme N6-(dihydrolipoyl)lysine. Succinyl-CoA + Enzyme N6-(dihydrolipoyl)lysine <=> CoA + [Dihydrolipoyllysine-residue succinyltransferase] S-succinyldihydrolipoyllysine (R02570, EC 2.3.1.61). Catalysed by 2-oxoglutarate dehydrogenase E2 component (dihydrolipoamide succinyltransferase): B9H00_02115.
6) Enzyme N6-(dihydrolipoyl)lysine => Enzyme N6-(lipoyl)lysine. Enzyme N6-(dihydrolipoyl)lysine + NAD+ <=> Enzyme N6-(lipoyl)lysine + NADH + H+ (R07618, EC 1.8.1.4). Catalysed by dihydrolipoyl dehydrogenase: B9H00_01940, B9H00_02110.
7) Succinyl-CoA <=> Succinate. ATP + Succinate + CoA <=> ADP + Orthophosphate + Succinyl-CoA (R00405, EC 6.2.1.5). Catalysed by succinyl-CoA synthetase alpha subunit: B9H00_02100; succinyl-CoA synthetase beta subunit: B9H00_02105.
8) Succinate <=> Fumarate. Quinone + Succinate <=> Hydroquinone + Fumarate (R02164, EC 1.3.5.1). Catalysed by succinate dehydrogenase flavoprotein subunit: B9H00_02130; succinate dehydrogenase iron-sulfur subunit: sdhB (B9H00_02125); succinate dehydrogenase cytochrome b subunit: B9H00_02140; succinate dehydrogenase membrane anchor subunit: B9H00_02135.
9) Fumarate <=> (S)-Malate. (S)-Malate <=> Fumarate + H2O (R01082, EC 4.2.1.2). Catalysed by fumarate hydratase, class I: B9H00_06135; fumarate hydratase, class II: aspA (B9H00_15980).
10) (S)-Malate => Oxaloacetate. (S)-Malate + Quinone <=> Oxaloacetate + Hydroquinone (R00361, EC 1.1.5.4). Catalysed by malate dehydrogenase (quinone): B9H00_13525, B9H00_13705.

Entner-Doudoroff pathway, glucose-6P => glyceraldehyde-3P + pyruvate (module M00008, complete in this genome):
1) beta-D-Glucose 6-phosphate => D-Glucono-1,5-lactone 6-phosphate. Reaction R02736 (B9H00_12820, B9H00_13045), as in step 1 of module M00004.
2) D-Glucono-1,5-lactone 6-phosphate => 6-Phospho-D-gluconate. Reaction R02035 (B9H00_13050, B9H00_09910, B9H00_10805), as in step 2 of module M00004.
3) 6-Phospho-D-gluconate => 2-Dehydro-3-deoxy-6-phospho-D-gluconate. 6-Phospho-D-gluconate <=> 2-Dehydro-3-deoxy-6-phospho-D-gluconate + H2O (R02036, EC 4.2.1.12). Catalysed by phosphogluconate dehydratase: B9H00_14995.
4) 2-Dehydro-3-deoxy-6-phospho-D-gluconate <=> D-Glyceraldehyde 3-phosphate + Pyruvate (R05605, EC 4.1.2.14). Catalysed by 2-dehydro-3-deoxyphosphogluconate aldolase / (4S)-4-hydroxy-2-oxoglutarate aldolase: B9H00_13055.

Glycine cleavage system (module M00621, complete in this genome):
1) Glycine + Lipoylprotein <=> [Protein]-S8-aminomethyldihydrolipoyllysine + CO2 (R03425, EC 1.4.4.2). Catalysed by glycine cleavage system P protein (glycine dehydrogenase): B9H00_16620.
2) [Protein]-S8-aminomethyldihydrolipoyllysine + Tetrahydrofolate <=> Dihydrolipoylprotein + 5,10-Methylenetetrahydrofolate + Ammonia (R04125, EC 2.1.2.10). Catalysed by glycine cleavage system T protein (aminomethyltransferase): gcvT (B9H00_16635).
3) Dihydrolipoylprotein => Lipoylprotein. Dihydrolipoylprotein + NAD+ <=> Lipoylprotein + NADH + H+ (R03815, EC 1.8.1.4). Catalysed by dihydrolipoyl dehydrogenase: B9H00_01940, B9H00_02110.
4) From the substrate of step 2: Glycine + Tetrahydrofolate => Ammonia + 5,10-Methylenetetrahydrofolate. Glycine + Tetrahydrofolate + NAD+ <=> 5,10-Methylenetetrahydrofolate + Ammonia + CO2 + NADH + H+ (R01221, EC 1.4.1.27). Catalysed by glycine cleavage system P protein (glycine dehydrogenase): B9H00_16620; dihydrolipoyl dehydrogenase: B9H00_01940, B9H00_02110; glycine cleavage system T protein (aminomethyltransferase): gcvT; glycine cleavage system H protein: B9H00_16625.

Serine biosynthesis, glycerate-3P => serine (module M00020, complete in this genome):
1) 3-Phospho-D-glycerate => 3-Phosphonooxypyruvate. 3-Phospho-D-glycerate + NAD+ <=> 3-Phosphonooxypyruvate + NADH + H+ (R01513, EC 1.1.1.95). Catalysed by D-3-phosphoglycerate dehydrogenase / 2-oxoglutarate reductase: B9H00_01415, B9H00_06110, B9H00_07840.
2) 3-Phosphonooxypyruvate => O-Phospho-L-serine. O-Phospho-L-serine + 2-Oxoglutarate <=> 3-Phosphonooxypyruvate + L-Glutamate (R04173, EC 2.6.1.52). Catalysed by phosphoserine aminotransferase: B9H00_15580.
3) O-Phospho-L-serine => L-Serine. O-Phospho-L-serine + H2O <=> L-Serine + Orthophosphate (R00582, EC 3.1.3.3). Catalysed by phosphoserine phosphatase: B9H00_14035.

Cysteine biosynthesis, serine => cysteine (module M00021, complete in this genome):
1) L-Serine => O-Acetyl-L-serine. L-Serine + Acetyl-CoA <=> O-Acetyl-L-serine + CoA (R00586, EC 2.3.1.30). Catalysed by serine O-acetyltransferase: B9H00_01695, B9H00_08585, B9H00_15655.
2) O-Acetyl-L-serine + Hydrogen sulfide => L-Cysteine. O-Acetyl-L-serine + Hydrogen sulfide <=> L-Cysteine + Acetate (R00897, EC 2.5.1.47). Catalysed by cysteine synthase: B9H00_14635.

Reductive pentose phosphate cycle (Calvin cycle) (module M00165, partly present):
1) CO2 + D-Ribulose 1,5-bisphosphate => 3-Phospho-D-glycerate. Reaction R00024. No gene is listed for this step.
2) 3-Phospho-D-glycerate <=> 3-Phospho-D-glyceroyl phosphate. Reaction R01512 (B9H00_10745), as in step 7 of module M00001.
3) 3-Phospho-D-glyceroyl phosphate <=> D-Glyceraldehyde 3-phosphate. Reaction R01061 (B9H00_01150, B9H00_13075), as in step 6 of module M00001.
4) D-Glyceraldehyde 3-phosphate <=> Glycerone phosphate. Reaction R01015 (B9H00_10760, B9H00_11215), as in step 5 of module M00001.
5) D-Glyceraldehyde 3-phosphate + Glycerone phosphate <=> D-Fructose 1,6-bisphosphate. Reaction R01068 (B9H00_10750), as in step 4 of module M00001.
6) D-Fructose 1,6-bisphosphate => D-Fructose 6-phosphate. Reaction R00762. No gene is listed for this step.
7) D-Fructose 6-phosphate + D-Glyceraldehyde 3-phosphate <=> D-Erythrose 4-phosphate + D-Xylulose 5-phosphate. Reaction R01067 (B9H00_10755), as in step 8 of module M00004.
8) D-Erythrose 4-phosphate + Glycerone phosphate => Sedoheptulose 1,7-bisphosphate. Sedoheptulose 1,7-bisphosphate <=> Glycerone phosphate + D-Erythrose 4-phosphate (R01829, EC 4.1.2.13). Catalysed by fructose-bisphosphate aldolase, class I: B9H00_10750.
9) From the product of step 7: D-Erythrose 4-phosphate + D-Fructose 6-phosphate <=> Sedoheptulose 7-phosphate + D-Glyceraldehyde 3-phosphate. Reaction R08575 (B9H00_11815), as in step 7 of module M00004.
10) From the product of step 8: Sedoheptulose 1,7-bisphosphate => Sedoheptulose 7-phosphate. Reaction R01845. No gene is listed for this step.
11) Sedoheptulose 7-phosphate + D-Glyceraldehyde 3-phosphate <=> D-Ribose 5-phosphate + D-Xylulose 5-phosphate. Reaction R01641 (B9H00_10755), as in step 6 of module M00004.
12) D-Ribose 5-phosphate <=> D-Ribulose 5-phosphate. Reaction R01056 (B9H00_08040, B9H00_10770), as in step 5 of module M00004.
13) From the product of step 11: D-Xylulose 5-phosphate <=> D-Ribulose 5-phosphate. Reaction R01529 (B9H00_14895), as in step 4 of module M00004.
14) D-Ribulose 5-phosphate => D-Ribulose 1,5-bisphosphate. ATP + D-Ribulose 5-phosphate <=> ADP + D-Ribulose 1,5-bisphosphate (R01523, EC 2.7.1.19). Catalysed by phosphoribulokinase: B9H00_02950.

Photorespiration (module M00532, partly present):
1) D-Ribulose 1,5-bisphosphate => 2-Phosphoglycolate + 3-Phospho-D-glycerate. Reaction R03140. No gene is listed for this step.
2) 2-Phosphoglycolate => Glycolate. Reaction R01334. No gene is listed for this step.
3) Glycolate + Oxygen => Glyoxylate + Hydrogen peroxide. Reaction R00475. No gene is listed for this step.
4) Hydrogen peroxide => Oxygen. 2 Hydrogen peroxide <=> Oxygen + 2 H2O (R00009, EC 1.11.1.6). Catalysed by catalase: B9H00_02020, B9H00_02025.
5) From the product of step 3: Glyoxylate + L-Glutamate => 2-Oxoglutarate + Glycine. Glycine + 2-Oxoglutarate <=> Glyoxylate + L-Glutamate (R00372, EC 2.6.1.44). Catalysed by alanine-glyoxylate transaminase / serine-glyoxylate transaminase / serine-pyruvate transaminase: B9H00_11935.
* Alternative to step 5: Glyoxylate => Glycine. L-Alanine + Glyoxylate <=> Pyruvate + Glycine (R00369, EC 2.6.1.44). Catalysed by alanine-glyoxylate transaminase / serine-glyoxylate transaminase / serine-pyruvate transaminase: B9H00_11935.
6) Glycine => L-Serine. 5,10-Methylenetetrahydrofolate + Glycine + H2O <=> Tetrahydrofolate + L-Serine (R00945, EC 2.1.2.1). Catalysed by glycine hydroxymethyltransferase: glyA (B9H00_06820), glyA (B9H00_08925), glyA (B9H00_13485).
7) L-Serine + Glyoxylate <=> Hydroxypyruvate + Glycine (R00588, EC 2.6.1.45). Catalysed by alanine-glyoxylate transaminase / serine-glyoxylate transaminase / serine-pyruvate transaminase: B9H00_11935.
8) Hydroxypyruvate => D-Glycerate. D-Glycerate + NAD+ <=> Hydroxypyruvate + NADH + H+ (R01388, EC 1.1.1.29). Catalysed by glycerate dehydrogenase: B9H00_00105.
9) D-Glycerate => 3-Phospho-D-glycerate. Reaction R01514. No gene is listed for this step.
10) From the product of step 7: Glycine => Ammonia. Reaction R01221 (B9H00_16620, B9H00_01940, B9H00_02110, gcvT, B9H00_16625), as in step 4 of module M00621.

C4-dicarboxylic acid cycle, phosphoenolpyruvate carboxykinase type (module M00170, partly present):
1) Phosphoenolpyruvate => Oxaloacetate. Orthophosphate + Oxaloacetate <=> H2O + Phosphoenolpyruvate + CO2 (R00345, EC 4.1.1.31). Catalysed by phosphoenolpyruvate carboxylase: B9H00_00785.
2) Oxaloacetate <=> L-Aspartate. Reaction R00355. No gene is listed for this step.
3) L-Aspartate <=> Oxaloacetate. Reaction R00355. No gene is listed for this step.
4) Oxaloacetate => Phosphoenolpyruvate. ATP + Oxaloacetate <=> ADP + Phosphoenolpyruvate + CO2 (R00341, EC 4.1.1.49). Catalysed by phosphoenolpyruvate carboxykinase (ATP): B9H00_13685.

Further reactions:
* Acetyl-CoA => Malonyl-CoA. ATP + Acetyl-CoA + HCO3- <=> ADP + Orthophosphate + Malonyl-CoA (R00742, EC 6.4.1.2). Catalysed by acetyl-CoA carboxylase, biotin carboxylase subunit: B9H00_01335; acetyl-CoA carboxylase carboxyl transferase subunit alpha: B9H00_12525; acetyl-CoA carboxylase carboxyl transferase subunit beta: B9H00_01635; acetyl-CoA carboxylase biotin carboxyl carrier protein: B9H00_01330; acetyl-CoA/propionyl-CoA/long-chain acyl-CoA carboxylase, biotin carboxylase, biotin carboxyl carrier protein: B9H00_08280.
* Propanoyl-CoA => (S)-Methylmalonyl-CoA. ATP + Propanoyl-CoA + HCO3- <=> ADP + Orthophosphate + (S)-Methylmalonyl-CoA (R01859, EC 6.4.1.3). Catalysed by acetyl-CoA/propionyl-CoA/long-chain acyl-CoA carboxylase, biotin carboxylase, biotin carboxyl carrier protein: B9H00_08280.
* Acetoacetyl-CoA <=> Acetyl-CoA. 2 Acetyl-CoA <=> CoA + Acetoacetyl-CoA (R00238, EC 2.3.1.9). Catalysed by acetyl-CoA C-acetyltransferase: B9H00_10665.
* Pyruvate => Phosphoenolpyruvate. ATP + Pyruvate + H2O <=> AMP + Phosphoenolpyruvate + Orthophosphate (R00199, EC 2.7.9.2). Catalysed by pyruvate, water dikinase: B9H00_09940.
* (S)-Malate <=> Pyruvate. (S)-Malate + NAD+ <=> Pyruvate + CO2 + NADH + H+ (R00214, EC 1.1.1.38). Catalysed by malate dehydrogenase (oxaloacetate-decarboxylating): B9H00_11860.
* Acetate => Acetyl-CoA. ATP + Acetate + CoA <=> AMP + Diphosphate + Acetyl-CoA (R00235, EC 6.2.1.1). Catalysed by acetyl-CoA synthetase: B9H00_03235.
* 10-Formyltetrahydrofolate => 5,10-Methenyltetrahydrofolate. 5,10-Methenyltetrahydrofolate + H2O <=> 10-Formyltetrahydrofolate + H+ (R01655, EC 3.5.4.9). Catalysed by methylenetetrahydrofolate dehydrogenase (NADP+) / methenyltetrahydrofolate cyclohydrolase: B9H00_00705.
* 5,10-Methenyltetrahydrofolate => 5,10-Methylenetetrahydrofolate. 5,10-Methylenetetrahydrofolate + NADP+ <=> 5,10-Methenyltetrahydrofolate + NADPH (R01220, EC 1.5.1.5). Catalysed by methylenetetrahydrofolate dehydrogenase (NADP+) / methenyltetrahydrofolate cyclohydrolase: B9H00_00705.
* 5,10-Methylenetetrahydrofolate => 5-Methyltetrahydrofolate. 5-Methyltetrahydrofolate + NAD+ <=> 5,10-Methylenetetrahydrofolate + NADH + H+ (R07168, EC 1.5.1.54). Catalysed by methylenetetrahydrofolate reductase (NADH): B9H00_10880.
* 2-Dehydro-3-deoxy-D-gluconate => 2-Dehydro-3-deoxy-6-phospho-D-gluconate. ATP + 2-Dehydro-3-deoxy-D-gluconate <=> ADP + 2-Dehydro-3-deoxy-6-phospho-D-gluconate (R01541, EC 2.7.1.45). Catalysed by 2-dehydro-3-deoxygluconokinase: B9H00_12860.
* (S)-Malate <=> Pyruvate + CO2. (S)-Malate + NADP+ <=> Pyruvate + CO2 + NADPH + H+ (R00216, EC 1.1.1.40). Catalysed by malate dehydrogenase (oxaloacetate-decarboxylating)(NADP+): B9H00_12660.
* D-Ribose 5-phosphate <=> 5-Phospho-alpha-D-ribose 1-diphosphate. ATP + D-Ribose 5-phosphate <=> AMP + 5-Phospho-alpha-D-ribose 1-diphosphate (R01049, EC 2.7.6.1). Catalysed by ribose-phosphate pyrophosphokinase: B9H00_15070.
* (Z)-But-2-ene-1,2,3-tricarboxylate <=> (2S,3R)-3-Hydroxybutane-1,2,3-tricarboxylate. (2S,3R)-3-Hydroxybutane-1,2,3-tricarboxylate <=> (Z)-But-2-ene-1,2,3-tricarboxylate + H2O (R04425, EC 4.2.1.99). Catalysed by aconitate hydratase A / 2-methylisocitrate dehydratase: B9H00_12390.
* Pyruvate => Acetyl-CoA. Pyruvate + CoA + NAD+ <=> Acetyl-CoA + CO2 + NADH + H+ (R00209, EC 1.2.1.104). Catalysed by pyruvate dehydrogenase E1 component: B9H00_03285; dihydrolipoyl dehydrogenase: B9H00_01940, B9H00_02110; pyruvate dehydrogenase E2 component (dihydrolipoyllysine-residue acetyltransferase): B9H00_03280.
* Crotonoyl-CoA => Butanoyl-CoA. Butanoyl-CoA + NAD+ <=> Crotonoyl-CoA + NADH + H+ (R01171, EC 1.3.1.44). Catalysed by enoyl-[acyl-carrier protein] reductase / trans-2-enoyl-CoA reductase (NAD+): B9H00_04725.
* (S)-3-Hydroxybutanoyl-CoA <=> Acetoacetyl-CoA. (S)-3-Hydroxybutanoyl-CoA + NADP+ <=> Acetoacetyl-CoA + NADPH + H+ (R01976, EC 1.1.1.157). Catalysed by 3-hydroxybutyryl-CoA dehydrogenase: B9H00_08375.
* 2-Oxoglutarate => Succinyl-CoA. 2-Oxoglutarate + CoA + NAD+ <=> Succinyl-CoA + CO2 + NADH + H+ (R08549, EC 1.2.1.105). Catalysed by 2-oxoglutarate dehydrogenase E1 component: B9H00_02120; dihydrolipoyl dehydrogenase: B9H00_01940, B9H00_02110; 2-oxoglutarate dehydrogenase E2 component (dihydrolipoamide succinyltransferase): B9H00_02115.
* alpha-D-Glucose 6-phosphate <=> beta-D-Fructose 6-phosphate (R02740, EC 5.3.1.9). Catalysed by glucose-6-phosphate isomerase: B9H00_14015.
* L-Serine => Ammonia + Pyruvate. L-Serine <=> Pyruvate + Ammonia (R00220, EC 4.3.1.17, 4.3.1.19). Catalysed by L-serine dehydratase: B9H00_02840; threonine dehydratase: B9H00_08035, B9H00_12790.
* Formate => CO2. Formate + NAD+ <=> H+ + CO2 + NADH (R00519, EC 1.17.1.9). Catalysed by formate dehydrogenase major subunit: B9H00_10850, B9H00_11145; formate dehydrogenase iron-sulfur subunit: B9H00_10855, B9H00_11150; formate dehydrogenase subunit delta: B9H00_11140; formate dehydrogenase subunit gamma: B9H00_10860, B9H00_11155.
* D-Gluconic acid => 6-Phospho-D-gluconate. ATP + D-Gluconic acid <=> ADP + 6-Phospho-D-gluconate (R01737, EC 2.7.1.12). Catalysed by gluconokinase: B9H00_03955.
* Formaldehyde => Formate. S-Formylglutathione + H2O <=> Formate + Glutathione (R00527, EC 3.1.2.12). Catalysed by S-formylglutathione hydrolase: B9H00_02785.
* Formaldehyde => Formate. Formaldehyde + NAD+ + H2O <=> Formate + NADH + H+ (R00604, EC 1.2.1.46). Catalysed by glutathione-independent formaldehyde dehydrogenase: B9H00_06825.
* Formaldehyde => Formate. S-(Hydroxymethyl)glutathione + NAD+ <=> S-Formylglutathione + NADH + H+ (R06983, EC 1.1.1.284). Catalysed by S-(hydroxymethyl)glutathione dehydrogenase / alcohol dehydrogenase: B9H00_07705, B9H00_13805.
* Links beta-D-Glucose and D-Glucono-1,5-lactone. beta-D-Glucose + NAD+ <=> D-Glucono-1,5-lactone + NADH + H+ (R01520, EC 1.1.1.47). Catalysed by glucose 1-dehydrogenase: B9H00_02425.
* D-Glucono-1,5-lactone => D-Gluconic acid. D-Glucono-1,5-lactone + H2O <=> D-Gluconic acid (R01519, EC 3.1.1.17). Catalysed by gluconolactonase: B9H00_01460, B9H00_05785, B9H00_12330.
* Links beta-D-Glucose and D-Glucono-1,5-lactone. beta-D-Glucose + NADP+ <=> D-Glucono-1,5-lactone + NADPH + H+ (R01521, EC 1.1.1.47). Catalysed by glucose 1-dehydrogenase: B9H00_02425.

Modules complete in this genome:
* Serine biosynthesis, glycerate-3P => serine (M00020)
* Cysteine biosynthesis, serine => cysteine (M00021)
* Citrate cycle, first carbon oxidation, oxaloacetate => 2-oxoglutarate (M00010)
* Citrate cycle, second carbon oxidation, 2-oxoglutarate => oxaloacetate (M00011)
* Glycolysis, core module involving three-carbon compounds (M00002)
* Pentose phosphate pathway (Pentose phosphate cycle) (M00004)
* PRPP biosynthesis, ribose-5P => PRPP (M00005)
* Pentose phosphate pathway, oxidative phase, glucose-6P => ribulose-5P (M00006)
* Glycolysis (Embden-Meyerhof pathway), glucose => pyruvate (M00001)
* Pentose phosphate pathway, non-oxidative phase, fructose-6P => ribose-5P (M00007)
* Entner-Doudoroff pathway, glucose-6P => glyceraldehyde-3P + pyruvate (M00008)
* Citrate cycle (TCA cycle, Krebs cycle) (M00009)
* Glycine cleavage system (M00621)
* Pyruvate oxidation, pyruvate => acetyl-CoA (M00307)
